One subsystem of AGORA2 Enterococcus faecium E2560, a genome-scale metabolic model of Enterococcus faecium E2560, version 2.01: 158 reactions and 204 genes (part 1 of 2).

reaction | equation | compartment | EC | gene rule | PMID
1,2 diacylglycerol transport (extracellular to cytoplasm, n-C18:0) | 1,2-Diacyl-sn-glycerol (dioctadecanoyl, n-C18:0) [extracellular space] => 1,2-Diacyl-sn-glycerol (dioctadecanoyl, n-C18:0) [cytosol] | several | - | - | -
1,5-Diaminopentane (cadaverine) export | 1,5-Diaminopentane [cytosol] => 1,5-Diaminopentane [extracellular space] | several | - | - | -
2-Oxobutanoate transport via proton symport, reversible | 2-Oxobutanoate [extracellular space] + proton [extracellular space] <=> 2-Oxobutanoate [cytosol] + proton [cytosol] | several | - | - | -
Acetaldehyde Reversible Transport | Acetaldehyde [extracellular space] <=> Acetaldehyde [cytosol] | several | - | - | -
N-acetylglucosamine transport via proton symport irreversible | N-acetyl-D-glucosamine [extracellular space] + proton [extracellular space] => N-acetyl-D-glucosamine [cytosol] + proton [cytosol] | several | - | - | -
N-Acetyl-D-glucosamine transport via PEP:Pyr PTS | N-acetyl-D-glucosamine [extracellular space] + Phosphoenolpyruvate [cytosol] => N-acetyl-D-glucosamine 6-phosphate(2-) [cytosol] + Pyruvate [cytosol] | several | 2.7.1.69 | (OM7_RS20245 or OM7_RS12340 or OM7_RS19440) and (OM7_RS12340 or OM7_RS19440 or OM7_RS20245) and unknown gene and OM7_RS17035 | -
R acetoin diffusion | (R)-Acetoin [extracellular space] <=> (R)-Acetoin [cytosol] | several | - | - | -
acetate transporter | Acetate [extracellular space] <=> Acetate [cytosol] | several | - | - | -
Adenosine Transport Cnt3 | Adenosine [extracellular space] + proton [extracellular space] <=> Adenosine [cytosol] + proton [cytosol] | several | - | - | -
Adenosylcobalamin transport via ABC system | Adenosylcobalamin [extracellular space] + ATP [cytosol] + Water [cytosol] => Adenosylcobalamin [cytosol] + ADP [cytosol] + proton [cytosol] + hydrogenphosphate [cytosol] | several | - | 1138933.3.762_58.peg | -
L-alanyl-L-aspartate transport via ABC system | L-alanyl-L-aspartate [extracellular space] + ATP [cytosol] + Water [cytosol] => ADP [cytosol] + L-alanyl-L-aspartate [cytosol] + proton [cytosol] + hydrogenphosphate [cytosol] | several | - | (OM7_RS17655 or OM7_RS13185) or (OM7_RS17665 or OM7_RS13195) or (OM7_RS13180 or OM7_RS17660) or (OM7_RS12605 or OM7_RS13200 or OM7_RS17680) | -
L-alanyl-L-glutamine transport via ABC system | L-alanyl-L-glutamine [extracellular space] + ATP [cytosol] + Water [cytosol] => ADP [cytosol] + L-alanyl-L-glutamine [cytosol] + proton [cytosol] + hydrogenphosphate [cytosol] | several | - | (OM7_RS13185 or OM7_RS17655) or (OM7_RS13195 or OM7_RS17665) or (OM7_RS13180 or OM7_RS17660) or (OM7_RS12605 or OM7_RS13200 or OM7_RS17680) | -
L-alanyl-L-glutamate transport via ABC system | L-alanyl-L-glutamate [extracellular space] + ATP [cytosol] + Water [cytosol] => ADP [cytosol] + L-alanyl-L-glutamate [cytosol] + proton [cytosol] + hydrogenphosphate [cytosol] | several | - | (OM7_RS13185 or OM7_RS17655) or (OM7_RS13195 or OM7_RS17665) or (OM7_RS17660 or OM7_RS13180) or (OM7_RS13200 or OM7_RS12605 or OM7_RS17680) | -
L-alanylglycine transport via ABC system | L-alanylglycine [extracellular space] + ATP [cytosol] + Water [cytosol] => ADP [cytosol] + L-alanylglycine [cytosol] + proton [cytosol] + hydrogenphosphate [cytosol] | several | - | (OM7_RS13185 or OM7_RS17655) or (OM7_RS17665 or OM7_RS13195) or (OM7_RS17660 or OM7_RS13180) or (OM7_RS17680 or OM7_RS13200 or OM7_RS12605) | -
L-alanyl-L-histidine transport via ABC system | L-alanyl-L-histidine [extracellular space] + ATP [cytosol] + Water [cytosol] => ADP [cytosol] + L-alanyl-L-histidine [cytosol] + proton [cytosol] + hydrogenphosphate [cytosol] | several | - | (OM7_RS13185 or OM7_RS17655) or (OM7_RS17665 or OM7_RS13195) or (OM7_RS13180 or OM7_RS17660) or (OM7_RS17680 or OM7_RS13200 or OM7_RS12605) | -
L-alanyl-L-leucine transport via ABC system | L-alanyl-L-leucine [extracellular space] + ATP [cytosol] + Water [cytosol] => ADP [cytosol] + L-alanyl-L-leucine [cytosol] + proton [cytosol] + hydrogenphosphate [cytosol] | several | - | (OM7_RS17655 or OM7_RS13185) or (OM7_RS17665 or OM7_RS13195) or (OM7_RS13180 or OM7_RS17660) or (OM7_RS12605 or OM7_RS13200 or OM7_RS17680) | -
Transport of Alanine via Pat4 | L-alanine [extracellular space] <=> L-alanine [cytosol] | several | - | 1138933.3.1306.peg or 1138933.3.1440.peg or 1138933.3.1748.peg | -
L-alanyl-L-threonine transport via ABC system | L-alanyl-L-threonine [extracellular space] + ATP [cytosol] + Water [cytosol] => ADP [cytosol] + L-alanyl-L-threonine [cytosol] + proton [cytosol] + hydrogenphosphate [cytosol] | several | - | (OM7_RS13185 or OM7_RS17655) or (OM7_RS17665 or OM7_RS13195) or (OM7_RS17660 or OM7_RS13180) or (OM7_RS12605 or OM7_RS13200 or OM7_RS17680) | -
arbutin transport via PEP:Pyr PTS | Arbutin [extracellular space] + Phosphoenolpyruvate [cytosol] => Arbutin 6-phosphate [cytosol] + Pyruvate [cytosol] | several | - | OM7_RS17035 and (OM7_RS15420 or OM7_RS14230 or OM7_RS20960) and (OM7_RS20960 or OM7_RS14230 or OM7_RS15420) and (OM7_RS20960 or OM7_RS15420 or OM7_RS14230) and unknown gene | -
L-arabinose transport via ABC system | L-arabinose [extracellular space] + ATP [cytosol] + Water [cytosol] => ADP [cytosol] + L-arabinose [cytosol] + proton [cytosol] + hydrogenphosphate [cytosol] | several | 3.6.3.17 | ((OM7_RS20565 or OM7_RS19975) and OM7_RS20555 and (OM7_RS20560 or OM7_RS19980)) or OM7_RS17600 or OM7_RS11395 or OM7_RS11390 or OM7_RS11385 | -
L-arabinose transport via proton symport | L-arabinose [extracellular space] + proton [extracellular space] <=> L-arabinose [cytosol] + proton [cytosol] | several | - | OM7_RS17975 | -
L arginine transport in via proton symport | L-arginine [extracellular space] + proton [extracellular space] => L-arginine [cytosol] + proton [cytosol] | several | - | - | -
Y+Lat2 Utilized Transport | L-arginine [extracellular space] + Ornithine [cytosol] <=> L-arginine [cytosol] + Ornithine [extracellular space] | several | - | 1138933.3.1088.peg or 1138933.3.1653.peg or 1138933.3.1758.peg or 1138933.3.2846.peg | -
arsenobetaine transport in via ABC system | Arsenobetaine [extracellular space] + ATP [cytosol] + Water [cytosol] => ADP [cytosol] + Arsenobetaine [cytosol] + proton [cytosol] + hydrogenphosphate [cytosol] | several | - | OM7_RS18180 and OM7_RS18185 and OM7_RS18180 | -
Biotin transport via ABC system | ATP [cytosol] + Biotin [extracellular space] + Water [cytosol] => ADP [cytosol] + Biotin [cytosol] + proton [cytosol] + hydrogenphosphate [cytosol] | several | - | 1138933.3.1283_16.peg | -
Calcium transport via proton antiport, irreversible | calcium(2+) [extracellular space] + proton [cytosol] => calcium(2+) [cytosol] + proton [extracellular space] | several | - | - | -
cadmium transport out via ABC system | ATP [cytosol] + Cadmium [cytosol] + Water [cytosol] => ADP [cytosol] + Cadmium [extracellular space] + proton [cytosol] + hydrogenphosphate [cytosol] | several | 3.6.3.3, 3.6.3.46 | OM7_RS08420 or OM7_RS08395 or OM7_RS11240 or OM7_RS20890 or OM7_RS17175 or OM7_RS08425 | -
cadmium transport out via antiport, reversible | Cadmium [cytosol] + proton [extracellular space] + potassium [extracellular space] <=> Cadmium [extracellular space] + proton [cytosol] + potassium [cytosol] | several | - | OM7_RS16935 | -
potassium transport via uniport reversible (facilitated diffusion) | potassium [extracellular space] <=> potassium [cytosol] | several | - | - | -
potassium proton antiporter irreversible | proton [extracellular space] + potassium [cytosol] => proton [cytosol] + potassium [extracellular space] | several | - | (OM7_RS07580 or OM7_RS17825) or OM7_RS16910 | -
Zinc transport out via antiport | proton [extracellular space] + potassium [extracellular space] + Zinc [cytosol] <=> proton [cytosol] + potassium [cytosol] + Zinc [extracellular space] | several | - | OM7_RS16935 | -
zinc transport via ABC system | ATP [cytosol] + Water [cytosol] + Zinc [extracellular space] => ADP [cytosol] + proton [cytosol] + hydrogenphosphate [cytosol] + Zinc [cytosol] | several | 3.6.3.5 | OM7_RS19640 and OM7_RS19635 and OM7_RS19645 | -
cellobiose transport via PEPPyr PTS | cellobiose [extracellular space] + Phosphoenolpyruvate [cytosol] => 6-Phospho-beta-D-glucosyl-(1,4)-D-glucose [cytosol] + Pyruvate [cytosol] | several | - | ((OM7_RS13995 or OM7_RS18070 or OM7_RS14015 or OM7_RS12325 or OM7_RS20590 or OM7_RS08700 or OM7_RS16330 or OM7_RS12190 or OM7_RS19410) and (OM7_RS16325 or OM7_RS20600 or OM7_RS14010)) or (OM7_RS07845 or OM7_RS20610 or OM7_RS14005 or OM7_RS16320) | -
L-cysteinylglycine transport via ABC system | ATP [cytosol] + L-cysteinylglycine [extracellular space] + Water [cytosol] => ADP [cytosol] + L-cysteinylglycine [cytosol] + proton [cytosol] + hydrogenphosphate [cytosol] | several | - | (OM7_RS13185 or OM7_RS17655) or (OM7_RS13195 or OM7_RS17665) or (OM7_RS17660 or OM7_RS13180) or (OM7_RS12605 or OM7_RS13200 or OM7_RS17680) | -
choline transport via ABC system | ATP [cytosol] + Choline [extracellular space] + Water [cytosol] => ADP [cytosol] + Choline [cytosol] + proton [cytosol] + hydrogenphosphate [cytosol] | several | - | OM7_RS13650 and OM7_RS13640 and OM7_RS13645 and OM7_RS13655 | -
choline transport via proton symport, reversible | Choline [extracellular space] + proton [extracellular space] <=> Choline [cytosol] + proton [cytosol] | several | - | OM7_RS17815 or OM7_RS12820 | -
Choline ABC transport | ATP [cytosol] + Choline sulfate [extracellular space] + Water [cytosol] => ADP [cytosol] + Choline sulfate [cytosol] + proton [cytosol] + hydrogenphosphate [cytosol] | several | - | OM7_RS13655 and OM7_RS13650 and OM7_RS13640 and OM7_RS13645 | -
CO2 Transporter via Diffusion | Carbon dioxide [extracellular space] <=> Carbon dioxide [cytosol] | several | - | - | -
cobalt transport in/out via permease (no H+) | Co2+ [cytosol] <=> Co2+ [extracellular space] | several | - | OM7_RS16200 | -
L-carnitine transport via ABC system | ATP [cytosol] + L-Carnitine [extracellular space] + Water [cytosol] => ADP [cytosol] + L-Carnitine [cytosol] + proton [cytosol] + hydrogenphosphate [cytosol] | several | - | OM7_RS13645 and OM7_RS13650 and OM7_RS13640 and OM7_RS13655 | -
Crotono-betaine ABC transport | ATP [cytosol] + crotonobetaine [extracellular space] + Water [cytosol] => ADP [cytosol] + crotonobetaine [cytosol] + proton [cytosol] + hydrogenphosphate [cytosol] | several | - | OM7_RS18185 and OM7_RS18180 and OM7_RS18180 | -
D-Alanine Transport via Proton Symport | D-alanine [extracellular space] + proton [extracellular space] <=> D-alanine [cytosol] + proton [cytosol] | several | - | (OM7_RS14075 or OM7_RS13445) or (unknown gene and (OM7_RS13445 or OM7_RS14075)) | -
Gemcitabine (2,2-difluorodeoxycytidine) Purine nucleoside ABC transporter | ATP [cytosol] + Gemcitabine [extracellular space] + Water [cytosol] => ADP [cytosol] + Gemcitabine [cytosol] + proton [cytosol] + hydrogenphosphate [cytosol] | several | - | - | -
2,2-Difluorodeoxyuridine export | 2,2-Difluorodeoxyuridine [cytosol] => 2,2-Difluorodeoxyuridine [extracellular space] | several | - | - | -
L-Dopa/Dopamine antiport | L-dopa [extracellular space] + Dopamine [cytosol] <=> L-dopa [cytosol] + Dopamine [extracellular space] | several | - | 1138933.3.1439.peg or 1138933.3.1506.peg | -
L-Dopa/Dopamine antiport via Na+ and proton | L-dopa [extracellular space] + Dopamine [cytosol] + proton [cytosol] + Sodium [extracellular space] <=> L-dopa [cytosol] + Dopamine [extracellular space] + proton [extracellular space] + Sodium [cytosol] | several | - | 1138933.3.1507.peg | -
Deoxyribose transport via ABC system | ATP [cytosol] + 2-deoxy-D-ribose [extracellular space] + Water [cytosol] => ADP [cytosol] + 2-deoxy-D-ribose [cytosol] + proton [cytosol] + hydrogenphosphate [cytosol] | several | - | OM7_RS20860 and OM7_RS20855 and OM7_RS14575 and OM7_RS20850 | -
d_Serine transport via proton symport | proton [extracellular space] + D-serine [extracellular space] <=> proton [cytosol] + D-serine [cytosol] | several | - | OM7_RS13445 or OM7_RS14075 | -
D-Lactate Transport via Proton Symport | proton [extracellular space] + D-lactate [extracellular space] <=> proton [cytosol] + D-lactate [cytosol] | several | - | - | -
ethanol reversible transport via proton symport | Ethanol [extracellular space] + proton [extracellular space] <=> Ethanol [cytosol] + proton [cytosol] | several | - | - | -
iron (II) transport via ABC system | ATP [cytosol] + Fe2+ [extracellular space] + Water [cytosol] => ADP [cytosol] + Fe2+ [cytosol] + proton [cytosol] + hydrogenphosphate [cytosol] | several | - | OM7_RS18200 | -
iron (III) transport via ABC system | ATP [cytosol] + Fe3+ [extracellular space] + Water [cytosol] => ADP [cytosol] + Fe3+ [cytosol] + proton [cytosol] + hydrogenphosphate [cytosol] | several | 3.6.3.30 | - | -
Ferrichrome transport via ABC module | ATP [cytosol] + Ferrichrome [extracellular space] + Water [cytosol] => ADP [cytosol] + Ferrichrome [cytosol] + proton [cytosol] + hydrogenphosphate [cytosol] | several | - | OM7_RS13250 and OM7_RS13235 and OM7_RS13245 | -
formate transport in via proton symport | Formate [extracellular space] + proton [extracellular space] <=> Formate [cytosol] + proton [cytosol] | several | - | OM7_RS13355 | -
D-fructose transport via PEP:Pyr PTS | D-Fructose [extracellular space] + Phosphoenolpyruvate [cytosol] => D-Fructose 1-phosphate [cytosol] + Pyruvate [cytosol] | several | - | (OM7_RS19345 or OM7_RS15895 or OM7_RS15890 or OM7_RS09485) and (OM7_RS15895 or OM7_RS19355 or OM7_RS09485) and OM7_RS17035 and unknown gene and (OM7_RS09485 or OM7_RS15895 or OM7_RS19350 or OM7_RS19355) | -
Transport of D-Fructose via Uniport | D-Fructose [extracellular space] <=> D-Fructose [cytosol] | several | - | - | -
Galactitol transport via PEP:Pyr PTS | galactitol [extracellular space] + Phosphoenolpyruvate [cytosol] => Galactitol 1-phosphate [cytosol] + Pyruvate [cytosol] | several | - | (OM7_RS12225 or OM7_RS21375) and OM7_RS21385 and OM7_RS17035 and unknown gene and (OM7_RS21380 or OM7_RS12220) | -
D-galactose transport via ABC system | ATP [cytosol] + D-Galactose [extracellular space] + Water [cytosol] => ADP [cytosol] + D-Galactose [cytosol] + proton [cytosol] + hydrogenphosphate [cytosol] | several | 3.6.3.17 | - | -
Galactose Transport (Uniport) | D-Galactose [extracellular space] <=> D-Galactose [cytosol] | several | - | - | -
D-Galactose Transport via Proton Symport | D-Galactose [extracellular space] + 2 proton [extracellular space] => D-Galactose [cytosol] + 2 proton [cytosol] | several | - | OM7_RS17975 | -
D-glucosamine transport via PEP:Pyr PTS | D-Glucosamine [extracellular space] + Phosphoenolpyruvate [cytosol] => D-Glucosamine 6-phosphate [cytosol] + Pyruvate [cytosol] | several | - | OM7_RS17035 and unknown gene | -
gbbtn[c] ABC transport | ATP [cytosol] + gamma-butyrobetaine [extracellular space] + Water [cytosol] => ADP [cytosol] + gamma-butyrobetaine [cytosol] + proton [cytosol] + hydrogenphosphate [cytosol] | several | - | OM7_RS18180 and OM7_RS18185 and OM7_RS18180 | -
D-glucose transport via ABC system | ATP [cytosol] + D-glucose [extracellular space] + Water [cytosol] => ADP [cytosol] + D-glucose [cytosol] + proton [cytosol] + hydrogenphosphate [cytosol] | several | 3.6.3.17 | ((OM7_RS20565 or OM7_RS19975) and OM7_RS20555 and (OM7_RS20560 or OM7_RS19980)) or OM7_RS17600 | -
D-glucose transport via PEP:Pyr PTS | D-glucose [extracellular space] + Phosphoenolpyruvate [cytosol] => D-Glucose 6-phosphate [cytosol] + Pyruvate [cytosol] | several | - | unknown genes and OM7_RS17035 and unknown genes or (OM7_RS14420 and OM7_RS14420) | -
L-glutamine transport via ABC system | ATP [cytosol] + L-glutamine [extracellular space] + Water [cytosol] => ADP [cytosol] + L-glutamine [cytosol] + proton [cytosol] + hydrogenphosphate [cytosol] | several | 3.6.3.21 | OM7_RS11065 and unknown gene and OM7_RS09310 | -
4-aminobutyrate/glutamate antiport | 4-Aminobutanoate [cytosol] + L-glutamate [extracellular space] <=> 4-Aminobutanoate [extracellular space] + L-glutamate [cytosol] | several | - | OM7_RS10190 | -
Glycyl-L-asparagine transport via ABC system | ATP [cytosol] + Glycyl-L-asparagine [extracellular space] + Water [cytosol] => ADP [cytosol] + Glycyl-L-asparagine [cytosol] + proton [cytosol] + hydrogenphosphate [cytosol] | several | - | (OM7_RS13185 or OM7_RS17655) or (OM7_RS13195 or OM7_RS17665) or (OM7_RS17660 or OM7_RS13180) or (OM7_RS13200 or OM7_RS12605 or OM7_RS17680) | -
Glycyl-L-aspartate transport via ABC system | ATP [cytosol] + Glycyl-L-aspartate [extracellular space] + Water [cytosol] => ADP [cytosol] + Glycyl-L-aspartate [cytosol] + proton [cytosol] + hydrogenphosphate [cytosol] | several | - | (OM7_RS13185 or OM7_RS17655) or (OM7_RS13195 or OM7_RS17665) or (OM7_RS13180 or OM7_RS17660) or (OM7_RS17680 or OM7_RS13200 or OM7_RS12605) | -
Glycine betaine transport via ABC system | ATP [cytosol] + glycine betaine [extracellular space] + Water [cytosol] => ADP [cytosol] + glycine betaine [cytosol] + proton [cytosol] + hydrogenphosphate [cytosol] | several | - | (OM7_RS18180 and OM7_RS18185 and OM7_RS18180) or OM7_RS11685 or OM7_RS11690 or OM7_RS18185 | -
Gly-Cys ABC transporter | ATP [cytosol] + Gly-Cys [extracellular space] + Water [cytosol] => ADP [cytosol] + Gly-Cys [cytosol] + proton [cytosol] + hydrogenphosphate [cytosol] | several | - | (OM7_RS13185 or OM7_RS17655) or (OM7_RS17665 or OM7_RS13195) or (OM7_RS13180 or OM7_RS17660) or (OM7_RS12605 or OM7_RS13200 or OM7_RS17680) | -
Glycerol Transport via Channel | Glycerol [cytosol] <=> Glycerol [extracellular space] | several | - | OM7_RS14275 or OM7_RS13305 | -
Glycyl-L-glutamine transport via ABC system | ATP [cytosol] + Glycyl-L-glutamine [extracellular space] + Water [cytosol] => ADP [cytosol] + Glycyl-L-glutamine [cytosol] + proton [cytosol] + hydrogenphosphate [cytosol] | several | - | (OM7_RS13185 or OM7_RS17655) or (OM7_RS13195 or OM7_RS17665) or (OM7_RS13180 or OM7_RS17660) or (OM7_RS12605 or OM7_RS13200 or OM7_RS17680) | -
Glycyl-L-glutamate transport via ABC system | ATP [cytosol] + Glycyl-L-glutamate [extracellular space] + Water [cytosol] => ADP [cytosol] + Glycyl-L-glutamate [cytosol] + proton [cytosol] + hydrogenphosphate [cytosol] | several | - | (OM7_RS13185 or OM7_RS17655) or (OM7_RS13195 or OM7_RS17665) or (OM7_RS13180 or OM7_RS17660) or (OM7_RS12605 or OM7_RS13200 or OM7_RS17680) | -
Transport of Glycylleucine by the Apical Pept1 Amino Acid Transporters | Glycylleucine [extracellular space] + proton [extracellular space] => Glycylleucine [cytosol] + proton [cytosol] | several | - | (OM7_RS13185 or OM7_RS17655) or (OM7_RS13195 or OM7_RS17665) or (OM7_RS13180 or OM7_RS17660) or (OM7_RS17680 or OM7_RS13200 or OM7_RS12605) | -
Glycyl-L-methionine transport via ABC system | ATP [cytosol] + Glycyl-L-methionine [extracellular space] + Water [cytosol] => ADP [cytosol] + Glycyl-L-methionine [cytosol] + proton [cytosol] + hydrogenphosphate [cytosol] | several | - | (OM7_RS17655 or OM7_RS13185) or (OM7_RS13195 or OM7_RS17665) or (OM7_RS13180 or OM7_RS17660) or (OM7_RS17680 or OM7_RS12605 or OM7_RS13200) | -
Glycyl-L-phenylalanine transport via ABC system | ATP [cytosol] + Glycylphenylalanine [extracellular space] + Water [cytosol] => ADP [cytosol] + Glycylphenylalanine [cytosol] + proton [cytosol] + hydrogenphosphate [cytosol] | several | - | (OM7_RS13185 or OM7_RS17655) or (OM7_RS13195 or OM7_RS17665) or (OM7_RS13180 or OM7_RS17660) or (OM7_RS13200 or OM7_RS12605 or OM7_RS17680) | -

Subsystem: Transport, extracellular